Aromatic Compounds Degradation, B Ketoadipate pathway in an organism or community that the file does not name
Subsystem of SRR9275343.asm1 (Gibbons-Lab/2021_microbiome_course_data), a genome-scale metabolic model of an organism or community that the file does not name. It holds 4 reactions and 1 gene.
The model file names no subsystems; reactions are grouped by the subsystem or pathway that their identifiers have in BiGG, VMH, KEGG or MetaCyc, so a group may be only a fragment of its pathway.

1. 3-oxoadipate enol-lactone hydrolase (OXOAEL), EC 3.1.1.24
   5-Oxo-4,5-dihydrofuran-2-acetate + H2O => 3-Oxoadipate + H+  (cytosol)

2. 3-oxoadipate CoA-transferase (3OADPCOAT), EC 2.8.3.6
   3-Oxoadipate + Succinyl-CoA => 3-Oxoadipyl-CoA + Succinate  (cytosol)

3. Protocatechuate 3 4 dioxygenase (PCADYOX), EC 1.13.11.3
   3,4-Dihydroxybenzoate + O2 => Cis,cis-Butadiene-1,2,4-tricarboxylate + 2 H+  (cytosol)

4. 3 carboxy cis cis muconate cycloisomerase (MUCCY_kt), EC 5.5.1.2
   Cis,cis-Butadiene-1,2,4-tricarboxylate + H+ => 4-Carboxymuconolactone  (cytosol)
   Genes: k79_61_278